One subsystem of AGORA2 Escherichia coli O157 H7 str FRIK966, a genome-scale metabolic model of Escherichia coli O157 H7 str FRIK966, version 2.01: 11 reactions and 13 genes.

reaction | equation | compartment | EC | gene rule | PMID
Acetoacetyl Coenzyme A:Acetate Coa-Transferase | Acetoacetate + ATP + Coenzyme A => Acetoacetyl-CoA + AMP + Diphosphate | cytosol | 6.2.1.16 | unknown gene and MBRIEC_RS0120295 | -
Methylmalonyl-CoA mutase | Succinyl-CoA <=> (R)-methylmalonyl-CoA(5-) | cytosol | 5.4.99.2 | MBRIEC_RS0111910 | -
2-Oxobutanoate formate lyase | 2-Oxobutanoate + Coenzyme A => Formate + Propanoyl-CoA | cytosol | 2.3.1.54 | (MBRIEC_RS0104105 or MBRIEC_RS0110205 or MBRIEC_RS0113505) or MBRIEC_RS0104105 | -
2-Methylcitrate Synthase | Water + Oxaloacetate + Propanoyl-CoA => 2-methylcitrate(3-) + Coenzyme A + proton | cytosol | 2.3.3.5 | MBRIEC_RS0109430 | -
2-methylcitrate dehydratase | 2-methylcitrate(3-) => (Z)-but-2-ene-1,2,3-tricarboxylate + Water | cytosol | 4.2.1.79 | MBRIEC_RS0109435 | -
2-methylisocitrate dehydratase | (Z)-but-2-ene-1,2,3-tricarboxylate + Water => (2S,3R)-3-hydroxybutane-1,2,3-tricarboxylate | cytosol | 4.2.1.99 | - | -
methylisocitrate lyase | (2S,3R)-3-hydroxybutane-1,2,3-tricarboxylate <=> Pyruvate + Succinate | cytosol | 4.1.3.30 | MBRIEC_RS0109425 | -
Phosphate acetyltransferase | hydrogenphosphate + Propanoyl-CoA => Coenzyme A + Propanoyl phosphate | cytosol | 2.3.1.8 | MBRIEC_RS0125785 | -
Propionate kinase | ADP + Propanoyl phosphate <=> ATP + Propionate | cytosol | 2.7.2.1 | (MBRIEC_RS0104110 or MBRIEC_RS0125780) or MBRIEC_RS0104110 | -
Acetate Coenzyme A Ligase (ADP-Forming) | ATP + Coenzyme A + Propionate => ADP + hydrogenphosphate + Propanoyl-CoA | cytosol | 6.2.1.13 | MBRIEC_RS0107055 and MBRIEC_RS0109440 | -
Acetyl Coenzyme A Synthase (Propionate) | ATP + Coenzyme A + Propionate => AMP + Propanoyl-CoA + Diphosphate | cytosol | 6.2.1.17 | MBRIEC_RS0109440 | -

Subsystem: Propanoate metabolism